Porphyrin and chlorophyll metabolism in Escherichia coli O81 (strain ED1a)
Subsystem of Path2Models BMID000000141220, a genome-scale metabolic model of Escherichia coli O81 (strain ED1a). It holds 35 reactions and 43 genes.
The model assigns no subsystems; reactions are grouped by the KEGG pathway of their KEGG reaction, so a group may be only a fragment of its pathway. Arrows are two-way because the pipeline did not curate directions.

- bis(beta-glucosyluronate)bilirubin + 2 H2O + 3 AH2 ⇌ 2 D-glucopyranuronate + 3 an oxidized electron acceptor + D-Urobilinogen in the intracellular. Bilirubin beta-diglucuronide glucuronosohydrolase (EC 1.-.-.-, 3.2.1.31), encoded by ECED1_1816.
- H2O + heme b + Farnesyl diphosphate ⇌ diphosphate(3-) + ferroheme o in the intracellular. protoheme IX farnesyltransferase (EC 2.5.1.-), encoded by ECED1_0451 or MetaCyc_GJCU_452_MONOMER.
- ATP + L-glutamate + tRNA(Glu) ⇌ diphosphate(3-) + AMP + L-glutamyl-tRNA(Glu) in the intracellular. L-glutamate:tRNA(Glu) ligase (AMP-forming) (EC 6.1.1.17, 6.1.1.24), encoded by ECED1_2847 or MetaCyc_GJCU_2881_MONOMER.
- H(+) + NADPH + L-glutamyl-tRNA(Glu) ⇌ (S)-4-amino-5-oxopentanoic acid zwitterion + NADP(+) + tRNA(Glu) in the intracellular. L-glutamate-semialdehyde: NADP+ oxidoreductase(L-glutamyl-tRNA(Glu)-forming) (EC 1.2.1.70), encoded by ECED1_1358 or MetaCyc_GJCU_1381_MONOMER.
- 5-aminolevulinate ⇌ (S)-4-amino-5-oxopentanoic acid zwitterion in the intracellular. (S)-4-Amino-5-oxopentanoate 4,5-aminomutase (EC 5.4.3.8), encoded by ECED1_0160 or MetaCyc_GJCU_163_MONOMER.
- H(+) + GTP + adenosylcobinamide phosphate(1-) ⇌ diphosphate(3-) + adenosylcobinamide-GDP in the intracellular. R05222 (EC 2.7.7.62), encoded by ECED1_2329 or MetaCyc_GJCU_2360_MONOMER.
- H(+) + GMP(3-) + adenosylcobalamin ⇌ adenosylcobinamide-GDP + alpha-ribazole in the intracellular. R05223 (EC 2.7.8.26), encoded by ECED1_2328 or MetaCyc_GJCU_2359_MONOMER.
- alpha-ribazole + phosphate ⇌ alpha-ribazole 5'-phosphate(2-) + H2O in the intracellular. R04594 (EC 3.1.3.73), encoded by ECED1_0635 or MetaCyc_GJCU_637_MONOMER.
- H(+) + alpha-ribazole 5'-phosphate(2-) + nicotinate ⇌ 5,6-dimethylbenzimidazole + nicotinate beta-D-ribonucleotide in the intracellular. Nicotinate-nucleotide:dimethylbenzimidazole phospho-D-ribosyltransferase (EC 2.4.2.21), encoded by ECED1_2327 or MetaCyc_GJCU_2358_MONOMER.
- 2 H(+) + heme b ⇌ Fe(2+) + Protoporphyrin in the intracellular. protoheme ferro-lyase (protoporphyrin-forming) (EC 4.99.1.1), encoded by ECED1_0498 or MetaCyc_GJCU_501_MONOMER.
- 4 H(+) + 4 Fe(2+) + dioxygen ⇌ 4 Fe(3+) + 2 H2O in the intracellular. Fe(II):oxygen oxidoreductase (EC 1.16.3.1), encoded by ECED1_2173.
- H(+) + 2 H(+) + siroheme ⇌ Fe(2+) + sirohydrochlorin in the intracellular. S-Adenosyl-L-methionine:uroporphyrin-III C-methyltransferase (EC 4.99.1.4), encoded by ECED1_4032.
- H(+) + NADH(2-) + sirohydrochlorin ⇌ NAD(+) + dihydrosirohydrochlorin in the intracellular. S-Adenosyl-L-methionine:uroporphyrin-III C-methyltransferase (EC 1.3.1.76, 2.1.1.107), encoded by ECED1_4032.
- H(+) + 2 S-adenosyl-L-homocysteine + dihydrosirohydrochlorin ⇌ 2 S-adenosyl-L-methionine + uroporphyrinogen III(8-) in the intracellular. S-adenosyl-L-methionine:uroporphyrin-III C-methyltransferase (EC 2.1.1.107), encoded by ECED1_4032 or ECED1_4488.
- 2 CO(2) + 2 5'-deoxyadenosine + protoporphyrinogen(2-) + 2 L-methionine zwitterion ⇌ 2 S-adenosyl-L-methionine + coproporphyrinogen III(4-) in the intracellular. coproporphyrinogen-III:S-adenosyl-L-methionine oxidoreductase(decarboxylating) (EC 1.3.99.22), encoded by ECED1_3418 or ECED1_4181 or ECED1_4567 or ECED1_2878 or MetaCyc_GJCU_3462_MONOMER or MetaCyc_GJCU_4615_MONOMER or MetaCyc_GJCU_4223_MONOMER.
- H(+) + precorrin-5(8-) + S-adenosyl-L-homocysteine ⇌ precorrin-4(8-) + S-adenosyl-L-methionine in the intracellular. S-adenosyl-L-methionine:precorrin-4 C11 methyltransferase (EC 2.1.1.133), encoded by MetaCyc_GJCU_4078_MONOMER.
- 2 H(+) + dioxygen + coproporphyrinogen III(4-) ⇌ 2 CO(2) + 2 H2O + protoporphyrinogen(2-) in the intracellular. Coproporphyrinogen:oxygen oxidoreductase(decarboxylating) (EC 1.3.3.3), encoded by ECED1_2878 or ECED1_3418 or ECED1_4181 or ECED1_4567 or MetaCyc_GJCU_3462_MONOMER or MetaCyc_GJCU_4615_MONOMER or MetaCyc_GJCU_2915_MONOMER.
- 4 H(+) + uroporphyrinogen III(8-) ⇌ 4 CO(2) + coproporphyrinogen III(4-) in the intracellular. Uroporphyrinogen-III carboxy-lyase (EC 4.1.1.37), encoded by ECED1_4704 or MetaCyc_GJCU_4751_MONOMER.
- 4 H(+) + uroporphyrinogen I ⇌ 4 CO(2) + coproporphyrinogen I in the intracellular. Uroporphyrinogen I carboxy-lyase (EC 4.1.1.37), encoded by ECED1_4704 or MetaCyc_GJCU_4751_MONOMER.
- Protoporphyrin + 3 Menaquinol ⇌ protoporphyrinogen(2-) + 3 Menaquinone in the intracellular. protoporphyrinogen IX:menaquinone oxidoreductase (EC 1.3.5.3), encoded by ECED1_4552.
- 3 hydrogen peroxide + Protoporphyrin ⇌ protoporphyrinogen(2-) + 3 dioxygen in the intracellular. protoporphyrinogen-IX:oxygen oxidoreductase (EC 1.3.3.4), encoded by ECED1_4552 or MetaCyc_GJCU_4597_MONOMER.
- H2O + uroporphyrinogen III(8-) ⇌ preuroporphyrinogen(8-) in the intracellular. Hydroxymethylbilane hydro-lyase(cyclizing) (EC 4.2.1.75), encoded by ECED1_4489.
- H2O + 4 porphobilinogen(1-) ⇌ 4 NH4(+) + preuroporphyrinogen(8-) in the intracellular. porphobilinogen:(4-[2-carboxyethyl]-3-[carboxymethyl]pyrrol-2-yl)methyltransferase (hydrolysing) (EC 2.5.1.61, 4.2.1.24, 4.3.1.8), encoded by ECED1_4490.
- H(+) + 2 H2O + NAD(+) + 2 cob(II)alamin ⇌ 2 H(+) + NADH(2-) + 2 hydroxocobalamin in the intracellular. NADH:cob(III)alamine oxidoreductase (EC 1.16.1.3), encoded by ECED1_4546.
- H(+) + 2 H2O + porphobilinogen(1-) ⇌ 2 5-aminolevulinate in the intracellular. 5-aminolevulinate hydro-lyase (adding 5-aminolevulinate and cyclizing; porphobilinogen-forming) (EC 4.2.1.24), encoded by ECED1_0396 or MetaCyc_GJCU_397_MONOMER.
- H(+) + ATP + Cob(I)yrinate a,c diamide ⇌ adenosylcob(III)yrinate a,c-diamide + triphosphate(4-) in the intracellular. ATP:cob(I)yrinic acid-a,c-diamide Cobeta-adenosyltransferase (EC 2.5.1.17), encoded by ECED1_1476.
- 4 H(+) + 4 ADP + adenosylcobyrate + 4 L-glutamate + 4 phosphate ⇌ adenosylcob(III)yrinate a,c-diamide + 4 H2O + 4 ATP + 4 L-glutamine zwitterion in the intracellular. R05225 (EC 6.3.5.10), no gene assigned.
- 2 H2O + 2 ATP + 2 L-glutamine zwitterion + hydrogenobyrinate ⇌ 2 H(+) + 2 ADP + 2 L-glutamate + 2 phosphate + hydrogenobyrinate a,c-diamide in the intracellular. R05224 (EC 6.3.5.9), no gene assigned.
- H2O + ATP + Co(2+) + hydrogenobyrinate a,c-diamide ⇌ 3 H(+) + ADP + phosphate + cob(II)yrinic acid a,c diamide(4-) in the intracellular. hydrogenobyrinic-acid-a,c-diamide:cobalt cobalt-ligase (ADP-forming) (EC 6.6.1.2), no gene assigned.
- H(+) + cob(I)inamide + ATP ⇌ triphosphate(4-) + adenosylcobinamide in the intracellular. ATP:cobinamide Cobeta-adenosyltransferase (EC 2.5.1.17), encoded by ECED1_1476 or MetaCyc_GJCU_1500_MONOMER.
- H(+) + ADP + adenosylcobinamide phosphate(1-) ⇌ ATP + adenosylcobinamide in the intracellular. R05221 (EC 2.7.1.156), encoded by ECED1_2329.
- H(+) + GTP + adenosylcobinamide ⇌ H(+) + GDP(2-) + adenosylcobinamide phosphate(1-) in the intracellular. R06558 (EC 2.7.1.156), encoded by ECED1_2329.
- H(+) + ADP + adenosylcobinamide phosphate(1-) + phosphate ⇌ (R)-1-ammoniopropan-2-yl phosphate(1-) + ATP + adenosylcobyrate in the intracellular. adenosylcobyric acid:(R)-1-aminopropan-2-yl phosphate ligase (EC 6.3.1.10), no gene assigned.
- H(+) + ATP + cob(I)alamin ⇌ triphosphate(4-) + adenosylcobalamin in the intracellular. ATP:cob(I)alamin Co-beta-adenosyltransferase (EC 2.5.1.17), encoded by ECED1_2892 or MetaCyc_GJCU_1500_MONOMER.
- H(+) + precorrin-8X(7-) ⇌ hydrogenobyrinate in the intracellular. Precorrin 8X 11,12-methylmutase (EC 5.4.1.2), no gene assigned.